One subsystem of KBase model GCF_000091325.1, a genome-scale metabolic model of Shewanella violacea DSS12: 5 reactions and 7 genes.
The model file names no subsystems; reactions are grouped by the subsystem or pathway that their identifiers have in BiGG, VMH, KEGG or MetaCyc, so a group may be only a fragment of its pathway.

reaction | equation | compartment | EC | gene rule | PMID
dTTP:alpha-D-glucose-1-phosphate thymidylyltransferase | Glucose-1-phosphate + TTP <-> PPi + dTDPglucose | cytosol | 2.7.7.24 | SVI_RS06990 and SVI_RS06875 | -
dTDPglucose 4,6-hydro-lyase | dTDPglucose -> H2O + dTDP-4-oxo-6-deoxy-D-glucose | cytosol | 4.2.1.46 | SVI_RS06870 | -
dTDP-4-dehydro-6-deoxy-D-glucose 3,5-epimerase | dTDP-4-oxo-6-deoxy-D-glucose <-> dTDP-4-oxo-L-rhamnose | cytosol | 5.1.3.13 | SVI_RS00460 | -
dTDP-6-deoxy-L-mannose:NADP+ 4-oxidoreductase | NADP + dTDP-rhamnose <-> NADPH + H+ + dTDP-4-oxo-L-rhamnose | cytosol | 1.1.1.133 | SVI_RS00455 and SVI_RS17685 | -
1D-myo-Inositol 3-phosphate phosphohydrolase | H2O + Inositol 3-phosphate -> Phosphate + L-Inositol | cytosol | 3.1.3.25 | SVI_RS07475 | -

Subsystem: Streptomycin biosynthesis